# Biosynthesis of amino acids - Clostridium beijerinckii ATCC 35702
KEGG pathway cbz01230
Organism: Clostridium beijerinckii ATCC 35702 (Prokaryotes > Bacteria > Clostridia > Clostridium)
Genes are placed on KEGG's reference pathway by orthology. The organism may not use every step.
Class: Pathway map

This map presents a modular architecture of the biosynthesis pathways of twenty amino acids, which may be viewed as consisting of the core part and its extensions. The core part is the KEGG module for conversion of three-carbon compounds from glyceraldehyde-3P to pyruvate, together with the pathways around serine and glycine. This KEGG module is the most conserved one in the KEGG MODULE database and is found in almost all the completely sequenced genomes. The extensions are the pathways containing the reaction modules RM001, RM033, RM032, and RM002 for biosynthesis of branched-chain amino acids (left) and basic amino acids (bottom), and the pathways for biosynthesis of histidine and aromatic amino acids (top right). It is interesting to note that the so-called essential amino acids that cannot be synthesized in human and other organisms generally appear in these extensions. Furthermore, the bottom extension of basic amino acids appears to be most divergent containing multiple pathways for lysine biosynthesis and multiple gene sets for arginine biosynthesis.

Valine/isoleucine biosynthesis, pyruvate => valine / 2-oxobutanoate => isoleucine (module M00019, complete in this genome)
Step 1: Pyruvate => (S)-2-Acetolactate. (S)-2-Acetolactate + CO2 <=> 2 Pyruvate (R00226, EC 2.2.1.6). Catalysed by acetolactate synthase I/II/III large subunit: Cbs_0217, Cbs_2646, Cbs_2730, Cbs_2868; acetolactate synthase I/III small subunit: Cbs_0212, Cbs_2647.
Step 2: (S)-2-Acetolactate <=> 3-Hydroxy-3-methyl-2-oxobutanoic acid (R05071, EC 1.1.1.86). Catalysed by ketol-acid reductoisomerase: Cbs_0218.
Step 3: 3-Hydroxy-3-methyl-2-oxobutanoic acid => (R)-2,3-Dihydroxy-3-methylbutanoate. (R)-2,3-Dihydroxy-3-methylbutanoate + NADP+ <=> 3-Hydroxy-3-methyl-2-oxobutanoic acid + NADPH + H+ (R04440, EC 1.1.1.86). Catalysed by ketol-acid reductoisomerase: Cbs_0218.
* Alternative to steps 2-3: (S)-2-Acetolactate => (R)-2,3-Dihydroxy-3-methylbutanoate. (R)-2,3-Dihydroxy-3-methylbutanoate + NADP+ <=> (S)-2-Acetolactate + NADPH + H+ (R04439, EC 1.1.1.86). Catalysed by ketol-acid reductoisomerase: Cbs_0218.
Step 4: (R)-2,3-Dihydroxy-3-methylbutanoate => 3-Methyl-2-oxobutanoic acid. (R)-2,3-Dihydroxy-3-methylbutanoate <=> 3-Methyl-2-oxobutanoic acid + H2O (R04441, EC 4.2.1.9). Catalysed by dihydroxy-acid dehydratase: Cbs_1510, Cbs_4095, Cbs_4127.
Step 5: 3-Methyl-2-oxobutanoic acid <=> L-Valine. L-Valine + 2-Oxoglutarate <=> 3-Methyl-2-oxobutanoic acid + L-Glutamate (R01214, EC 2.6.1.42). Catalysed by branched-chain amino acid aminotransferase: Cbs_1043, Cbs_4313.
Step 6: New starting compound: 2-Oxobutanoate => (S)-2-Aceto-2-hydroxybutanoate. Pyruvate + 2-Oxobutanoate <=> (S)-2-Aceto-2-hydroxybutanoate + CO2 (R08648, EC 2.2.1.6). Catalysed by acetolactate synthase I/II/III large subunit: Cbs_0217, Cbs_2646, Cbs_2730, Cbs_2868; acetolactate synthase I/III small subunit: Cbs_0212, Cbs_2647.
Step 7: (S)-2-Aceto-2-hydroxybutanoate <=> (R)-3-Hydroxy-3-methyl-2-oxopentanoate (R05069, EC 1.1.1.86). Catalysed by ketol-acid reductoisomerase: Cbs_0218.
Step 8: (R)-3-Hydroxy-3-methyl-2-oxopentanoate => (R)-2,3-Dihydroxy-3-methylpentanoate. (R)-2,3-Dihydroxy-3-methylpentanoate + NADP+ <=> (R)-3-Hydroxy-3-methyl-2-oxopentanoate + NADPH + H+ (R05068, EC 1.1.1.86). Catalysed by ketol-acid reductoisomerase: Cbs_0218.
Step 9: (R)-2,3-Dihydroxy-3-methylpentanoate => (S)-3-Methyl-2-oxopentanoic acid. (R)-2,3-Dihydroxy-3-methylpentanoate <=> (S)-3-Methyl-2-oxopentanoic acid + H2O (R05070, EC 4.2.1.9). Catalysed by dihydroxy-acid dehydratase: Cbs_1510, Cbs_4095, Cbs_4127.
Step 10: (S)-3-Methyl-2-oxopentanoic acid <=> L-Isoleucine. L-Isoleucine + 2-Oxoglutarate <=> (S)-3-Methyl-2-oxopentanoic acid + L-Glutamate (R02199, EC 2.6.1.42). Catalysed by branched-chain amino acid aminotransferase: Cbs_1043, Cbs_4313.

Methionine biosynthesis, aspartate => homoserine => methionine (module M00017, complete in this genome)
Step 1: L-Aspartate => 4-Phospho-L-aspartate. ATP + L-Aspartate <=> ADP + 4-Phospho-L-aspartate (R00480, EC 2.7.2.4). Catalysed by aspartate kinase: Cbs_1211, Cbs_4207.
Step 2: 4-Phospho-L-aspartate => L-Aspartate 4-semialdehyde. L-Aspartate 4-semialdehyde + Orthophosphate + NADP+ <=> 4-Phospho-L-aspartate + NADPH + H+ (R02291, EC 1.2.1.11). Catalysed by aspartate-semialdehyde dehydrogenase: Cbs_0518, Cbs_1797.
Step 3: L-Aspartate 4-semialdehyde => L-Homoserine. L-Homoserine + NAD+ <=> L-Aspartate 4-semialdehyde + NADH + H+ (R01773, EC 1.1.1.3). Catalysed by homoserine dehydrogenase: Cbs_1551. Alternatively: L-Homoserine + NADP+ <=> L-Aspartate 4-semialdehyde + NADPH + H+ (R01775, EC 1.1.1.3). Catalysed by homoserine dehydrogenase: Cbs_1551.
Step 4: L-Homoserine => O-Succinyl-L-homoserine. Succinyl-CoA + L-Homoserine <=> CoA + O-Succinyl-L-homoserine (R01777, EC 2.3.1.46). Catalysed by homoserine O-succinyltransferase/O-acetyltransferase: Cbs_1279.
Step 5: O-Succinyl-L-homoserine => L-Cystathionine. O-Succinyl-L-homoserine + L-Cysteine <=> L-Cystathionine + Succinate (R03260, EC 2.5.1.48). Catalysed by cystathionine gamma-synthase: Cbs_0239.
Step 6: From the product of step 3: L-Homoserine => O-Phospho-L-homoserine. ATP + L-Homoserine <=> ADP + O-Phospho-L-homoserine (R01771, EC 2.7.1.39). Catalysed by homoserine kinase: Cbs_1294.
Step 7: O-Phospho-L-homoserine => L-Cystathionine. Reaction R13363. No gene is listed for this step.
Step 8: L-Cystathionine => L-Homocysteine. L-Cystathionine + H2O <=> L-Homocysteine + Ammonia + Pyruvate (R01286, EC 4.4.1.13). Catalysed by cysteine-S-conjugate beta-lyase: Cbs_0240, Cbs_0629; cysteine-S-conjugate beta-lyase: Cbs_1781, Cbs_2705.
Step 9: L-Homocysteine => L-Methionine. 5-Methyltetrahydrofolate + L-Homocysteine <=> Tetrahydrofolate + L-Methionine (R00946, EC 2.1.1.13). Catalysed by 5-methyltetrahydrofolate--homocysteine methyltransferase: Cbs_1402, metH (Cbs_3100); methionine synthase / methylenetetrahydrofolate reductase (NADH): Cbs_1828.

Histidine biosynthesis, PRPP => histidine (module M00026, complete in this genome)
Step 1: 5-Phospho-alpha-D-ribose 1-diphosphate => 1-(5-Phospho-D-ribosyl)-ATP. 1-(5-Phospho-D-ribosyl)-ATP + Diphosphate <=> ATP + 5-Phospho-alpha-D-ribose 1-diphosphate (R01071, EC 2.4.2.17). Catalysed by ATP phosphoribosyltransferase: Cbs_1316; ATP phosphoribosyltransferase regulatory subunit: Cbs_1315.
Step 2: 1-(5-Phospho-D-ribosyl)-ATP => Phosphoribosyl-AMP. 1-(5-Phospho-D-ribosyl)-ATP + H2O <=> Phosphoribosyl-AMP + Diphosphate (R04035, EC 3.6.1.31). Catalysed by phosphoribosyl-ATP pyrophosphohydrolase: Cbs_1324.
Step 3: Phosphoribosyl-AMP => 5-(5-Phospho-D-ribosylaminoformimino)-1-(5-phosphoribosyl)-imidazole-4-carboxamide. Phosphoribosyl-AMP + H2O <=> 5-(5-Phospho-D-ribosylaminoformimino)-1-(5-phosphoribosyl)-imidazole-4-carboxamide (R04037, EC 3.5.4.19). Catalysed by phosphoribosyl-AMP cyclohydrolase: hisI (Cbs_1323).
Step 4: 5-(5-Phospho-D-ribosylaminoformimino)-1-(5-phosphoribosyl)-imidazole-4-carboxamide <=> N-(5'-Phospho-D-1'-ribulosylformimino)-5-amino-1-(5''-phospho-D-ribosyl)-4-imidazolecarboxamide (R04640, EC 5.3.1.16). Catalysed by phosphoribosylformimino-5-aminoimidazole carboxamide ribotide isomerase: Cbs_1321.
Step 5: N-(5'-Phospho-D-1'-ribulosylformimino)-5-amino-1-(5''-phospho-D-ribosyl)-4-imidazolecarboxamide => D-erythro-1-(Imidazol-4-yl)glycerol 3-phosphate. N-(5'-Phospho-D-1'-ribulosylformimino)-5-amino-1-(5''-phospho-D-ribosyl)-4-imidazolecarboxamide + L-Glutamine <=> D-erythro-1-(Imidazol-4-yl)glycerol 3-phosphate + 1-(5'-Phosphoribosyl)-5-amino-4-imidazolecarboxamide + L-Glutamate (R04558, EC 4.3.2.10). Catalysed by imidazole glycerol-phosphate synthase subunit HisF: Cbs_1322; imidazole glycerol-phosphate synthase subunit HisH: hisH (Cbs_1320).
Step 6: D-erythro-1-(Imidazol-4-yl)glycerol 3-phosphate => 3-(Imidazol-4-yl)-2-oxopropyl phosphate. D-erythro-1-(Imidazol-4-yl)glycerol 3-phosphate <=> 3-(Imidazol-4-yl)-2-oxopropyl phosphate + H2O (R03457, EC 4.2.1.19). Catalysed by imidazoleglycerol-phosphate dehydratase: hisB (Cbs_1319).
Step 7: 3-(Imidazol-4-yl)-2-oxopropyl phosphate => L-Histidinol phosphate. L-Histidinol phosphate + 2-Oxoglutarate <=> 3-(Imidazol-4-yl)-2-oxopropyl phosphate + L-Glutamate (R03243, EC 2.6.1.9). Catalysed by histidinol-phosphate aminotransferase: Cbs_1318, Cbs_1812.
Step 8: L-Histidinol phosphate => L-Histidinol. L-Histidinol phosphate + H2O <=> L-Histidinol + Orthophosphate (R03013, EC 3.1.3.15). Catalysed by histidinol-phosphatase (PHP family): Cbs_0975, Cbs_2106.
Step 9: L-Histidinol => L-Histidinal. L-Histidinol + NAD+ <=> L-Histidinal + NADH + H+ (R03012, EC 1.1.1.23). Catalysed by histidinol dehydrogenase: Cbs_1317.
Step 10: L-Histidinal => L-Histidine. L-Histidinal + H2O + NAD+ <=> L-Histidine + NADH + H+ (R01163, EC 1.1.1.23). Catalysed by histidinol dehydrogenase: Cbs_1317.

Tryptophan biosynthesis, chorismate => tryptophan (module M00023, complete in this genome)
Step 1: Chorismate => Anthranilate. Chorismate + Ammonia <=> Anthranilate + Pyruvate + H2O (R00985, EC 4.1.3.27). Catalysed by anthranilate synthase component I: Cbs_1749; anthranilate synthase component II: Cbs_1750. Alternatively: Chorismate + L-Glutamine <=> Anthranilate + Pyruvate + L-Glutamate (R00986, EC 4.1.3.27). Catalysed by anthranilate synthase component I: Cbs_1749; anthranilate synthase component II: Cbs_1750.
Step 2: Anthranilate => N-(5-Phospho-D-ribosyl)anthranilate. N-(5-Phospho-D-ribosyl)anthranilate + Diphosphate <=> Anthranilate + 5-Phospho-alpha-D-ribose 1-diphosphate (R01073, EC 2.4.2.18). Catalysed by anthranilate phosphoribosyltransferase: trpD (Cbs_1751).
Step 3: N-(5-Phospho-D-ribosyl)anthranilate <=> 1-(2-Carboxyphenylamino)-1-deoxy-D-ribulose 5-phosphate (R03509, EC 5.3.1.24). Catalysed by phosphoribosylanthranilate isomerase: Cbs_1753.
Step 4: 1-(2-Carboxyphenylamino)-1-deoxy-D-ribulose 5-phosphate => Indoleglycerol phosphate. 1-(2-Carboxyphenylamino)-1-deoxy-D-ribulose 5-phosphate <=> Indoleglycerol phosphate + CO2 + H2O (R03508, EC 4.1.1.48). Catalysed by indole-3-glycerol phosphate synthase: Cbs_1752.
Step 5: Indoleglycerol phosphate => L-Tryptophan. L-Serine + Indoleglycerol phosphate <=> L-Tryptophan + D-Glyceraldehyde 3-phosphate + H2O (R02722, EC 4.2.1.20). Catalysed by tryptophan synthase alpha chain: Cbs_1755; tryptophan synthase beta chain: Cbs_1754.

Glycolysis, core module involving three-carbon compounds (module M00002, complete in this genome)
Step 1: Glycerone phosphate <=> D-Glyceraldehyde 3-phosphate. D-Glyceraldehyde 3-phosphate <=> Glycerone phosphate (R01015, EC 5.3.1.1). Catalysed by triosephosphate isomerase (TIM): tpiA (Cbs_0599).
Step 2: D-Glyceraldehyde 3-phosphate <=> 3-Phospho-D-glyceroyl phosphate. D-Glyceraldehyde 3-phosphate + Orthophosphate + NAD+ <=> 3-Phospho-D-glyceroyl phosphate + NADH + H+ (R01061, EC 1.2.1.12). Catalysed by glyceraldehyde 3-phosphate dehydrogenase (phosphorylating): Cbs_0597.
Step 3: 3-Phospho-D-glyceroyl phosphate <=> 3-Phospho-D-glycerate. ATP + 3-Phospho-D-glycerate <=> ADP + 3-Phospho-D-glyceroyl phosphate (R01512, EC 2.7.2.3). Catalysed by phosphoglycerate kinase: pgk (Cbs_0598).
Step 4: 3-Phospho-D-glycerate <=> 2-Phospho-D-glycerate. 2-Phospho-D-glycerate <=> 3-Phospho-D-glycerate (R01518, EC 5.4.2.11, 5.4.2.12). Catalysed by 2,3-bisphosphoglycerate-dependent phosphoglycerate mutase: Cbs_1759; 2,3-bisphosphoglycerate-independent phosphoglycerate mutase: Cbs_0600; 2,3-bisphosphoglycerate-dependent phosphoglycerate mutase: Cbs_3168.
Step 5: 2-Phospho-D-glycerate <=> Phosphoenolpyruvate. 2-Phospho-D-glycerate <=> Phosphoenolpyruvate + H2O (R00658, EC 4.2.1.11). Catalysed by enolase 1/2/3: eno (Cbs_0602).
Step 6: Phosphoenolpyruvate => Pyruvate. ATP + Pyruvate <=> ADP + Phosphoenolpyruvate (R00200, EC 2.7.1.40). Catalysed by pyruvate kinase: Cbs_0485, Cbs_1412, Cbs_4851.

Ornithine biosynthesis, glutamate => ornithine (module M00028, complete in this genome)
Step 1: L-Glutamate => N-Acetyl-L-glutamate. Acetyl-CoA + L-Glutamate <=> CoA + N-Acetyl-L-glutamate (R00259, EC 2.3.1.1). Catalysed by glutamate N-acetyltransferase / amino-acid N-acetyltransferase: Cbs_4518; N-acetylglutamate synthase: Cbs_2911.
Step 2: N-Acetyl-L-glutamate => N-Acetyl-L-glutamate 5-phosphate. ATP + N-Acetyl-L-glutamate <=> ADP + N-Acetyl-L-glutamate 5-phosphate (R02649, EC 2.7.2.8). Catalysed by acetylglutamate kinase: Cbs_4519.
Step 3: N-Acetyl-L-glutamate 5-phosphate => N-Acetyl-L-glutamate 5-semialdehyde. N-Acetyl-L-glutamate 5-semialdehyde + Orthophosphate + NADP+ <=> N-Acetyl-L-glutamate 5-phosphate + NADPH + H+ (R03443, EC 1.2.1.38). Catalysed by N-acetyl-gamma-glutamyl-phosphate reductase: argC (Cbs_4517).
Step 4: N-Acetyl-L-glutamate 5-semialdehyde => N-Acetylornithine. N-Acetylornithine + 2-Oxoglutarate <=> N-Acetyl-L-glutamate 5-semialdehyde + L-Glutamate (R02283, EC 2.6.1.11). Catalysed by acetylornithine/N-succinyldiaminopimelate aminotransferase: Cbs_4520.
Step 5: N-Acetylornithine => L-Ornithine. N-Acetylornithine + L-Glutamate <=> L-Ornithine + N-Acetyl-L-glutamate (R02282, EC 2.3.1.35). Catalysed by glutamate N-acetyltransferase / amino-acid N-acetyltransferase: Cbs_4518.

Pentose phosphate pathway, non-oxidative phase, fructose-6P => ribose-5P (module M00007, complete in this genome)
Step 1: D-Fructose 6-phosphate + D-Glyceraldehyde 3-phosphate <=> D-Erythrose 4-phosphate + D-Xylulose 5-phosphate (R01067, EC 2.2.1.1). Catalysed by transketolase: Cbs_0224, Cbs_0225, Cbs_0532, Cbs_0545, Cbs_0546, Cbs_2387, Cbs_4453, Cbs_4644, Cbs_4870, Cbs_4871.
Step 2: D-Erythrose 4-phosphate + D-Fructose 6-phosphate <=> Sedoheptulose 7-phosphate + D-Glyceraldehyde 3-phosphate. Sedoheptulose 7-phosphate + D-Glyceraldehyde 3-phosphate <=> D-Erythrose 4-phosphate + D-Fructose 6-phosphate (R08575, EC 2.2.1.2). Catalysed by transaldolase: Cbs_2386, Cbs_2742, Cbs_4454, Cbs_4645.
Step 3: Sedoheptulose 7-phosphate + D-Glyceraldehyde 3-phosphate <=> D-Ribose 5-phosphate + D-Xylulose 5-phosphate (R01641, EC 2.2.1.1). Catalysed by transketolase: Cbs_0224, Cbs_0225, Cbs_0532, Cbs_0545, Cbs_0546, Cbs_2387, Cbs_4453, Cbs_4644, Cbs_4870, Cbs_4871.
Step 4: D-Xylulose 5-phosphate <=> D-Ribulose 5-phosphate. D-Ribulose 5-phosphate <=> D-Xylulose 5-phosphate (R01529, EC 5.1.3.1). Catalysed by ribulose-phosphate 3-epimerase: Cbs_0226, Cbs_0529, Cbs_0547, Cbs_1153.
Step 5: D-Ribulose 5-phosphate <=> D-Ribose 5-phosphate. D-Ribose 5-phosphate <=> D-Ribulose 5-phosphate (R01056, EC 5.3.1.6). Catalysed by ribose 5-phosphate isomerase A: Cbs_0761, Cbs_2367; ribose 5-phosphate isomerase B: Cbs_0227, Cbs_0407, Cbs_0548.

Formaldehyde assimilation, ribulose monophosphate pathway (module M00345, complete in this genome)
Step 1: D-Ribulose 5-phosphate + Formaldehyde <=> D-arabino-Hex-3-ulose 6-phosphate (R05338, EC 4.1.2.43). Catalysed by 3-hexulose-6-phosphate synthase: Cbs_4647.
Step 2: D-arabino-Hex-3-ulose 6-phosphate <=> D-Fructose 6-phosphate (R05339, EC 5.3.1.27). Catalysed by 6-phospho-3-hexuloisomerase: Cbs_0530, Cbs_4646.
Step 3: D-Fructose 6-phosphate <=> D-Fructose 1,6-bisphosphate. ATP + D-Fructose 6-phosphate <=> ADP + D-Fructose 1,6-bisphosphate (R00756, EC 2.7.1.11). Catalysed by 6-phosphofructokinase 1: Cbs_4852; ATP-dependent phosphofructokinase / diphosphate-dependent phosphofructokinase: Cbs_0584, Cbs_0998.
Step 4: D-Fructose 1,6-bisphosphate <=> D-Glyceraldehyde 3-phosphate. D-Fructose 1,6-bisphosphate <=> Glycerone phosphate + D-Glyceraldehyde 3-phosphate (R01068, EC 4.1.2.13). Catalysed by fructose-bisphosphate aldolase, class I: Cbs_3039; fructose-bisphosphate aldolase, class II: Cbs_1903, Cbs_4551.

Serine biosynthesis, glycerate-3P => serine (module M00020, complete in this genome)
Step 1: 3-Phospho-D-glycerate <=> 3-Phosphonooxypyruvate. 3-Phospho-D-glycerate + NAD+ <=> 3-Phosphonooxypyruvate + NADH + H+ (R01513, EC 1.1.1.95). Catalysed by D-3-phosphoglycerate dehydrogenase / 2-oxoglutarate reductase: Cbs_4927.
Step 2: 3-Phosphonooxypyruvate <=> O-Phospho-L-serine. O-Phospho-L-serine + 2-Oxoglutarate <=> 3-Phosphonooxypyruvate + L-Glutamate (R04173, EC 2.6.1.52). Catalysed by phosphoserine aminotransferase: Cbs_0075.
Step 3: O-Phospho-L-serine => L-Serine. O-Phospho-L-serine + H2O <=> L-Serine + Orthophosphate (R00582, EC 3.1.3.3). Catalysed by phosphoserine phosphatase: Cbs_1719.

Proline biosynthesis, glutamate => proline (module M00015, complete in this genome)
Step 1: L-Glutamate => L-Glutamyl 5-phosphate. ATP + L-Glutamate <=> ADP + L-Glutamyl 5-phosphate (R00239, EC 2.7.2.11). Catalysed by glutamate 5-kinase: Cbs_0024.
Step 2: L-Glutamyl 5-phosphate => L-Glutamate 5-semialdehyde. L-Glutamate 5-semialdehyde + Orthophosphate + NADP+ <=> L-Glutamyl 5-phosphate + NADPH + H+ (R03313, EC 1.2.1.41). Catalysed by glutamate-5-semialdehyde dehydrogenase: proA (Cbs_0025).
Step 3: L-Glutamate 5-semialdehyde => (S)-1-Pyrroline-5-carboxylate. L-Glutamate 5-semialdehyde <=> (S)-1-Pyrroline-5-carboxylate + H2O (R03314). Non-enzymatic.
Step 4: (S)-1-Pyrroline-5-carboxylate => L-Proline. L-Proline + NADP+ <=> (S)-1-Pyrroline-5-carboxylate + NADPH + H+ (R01251, EC 1.5.1.2). Catalysed by pyrroline-5-carboxylate reductase: Cbs_5077.

Arginine biosynthesis, ornithine => arginine (module M00844, complete in this genome)
Step 1: Carbamoyl phosphate + L-Ornithine => L-Citrulline. Carbamoyl phosphate + L-Ornithine <=> Orthophosphate + L-Citrulline (R01398, EC 2.1.3.3). Catalysed by ornithine carbamoyltransferase: Cbs_2446, Cbs_4521.
Step 2: L-Citrulline + L-Aspartate => N-(L-Arginino)succinate. ATP + L-Citrulline + L-Aspartate <=> AMP + Diphosphate + N-(L-Arginino)succinate (R01954, EC 6.3.4.5). Catalysed by argininosuccinate synthase: Cbs_4515.
Step 3: N-(L-Arginino)succinate => L-Arginine + Fumarate. N-(L-Arginino)succinate <=> Fumarate + L-Arginine (R01086, EC 4.3.2.1). Catalysed by argininosuccinate lyase: Cbs_4516.

Cysteine biosynthesis, serine => cysteine (module M00021, complete in this genome)
Step 1: L-Serine => O-Acetyl-L-serine. L-Serine + Acetyl-CoA <=> O-Acetyl-L-serine + CoA (R00586, EC 2.3.1.30). Catalysed by serine O-acetyltransferase: Cbs_0247, Cbs_0578.
Step 2: O-Acetyl-L-serine + Hydrogen sulfide => L-Cysteine. O-Acetyl-L-serine + Hydrogen sulfide <=> L-Cysteine + Acetate (R00897, EC 2.5.1.47). Catalysed by cysteine synthase: Cbs_0577, Cbs_0630.

Lysine biosynthesis, succinyl-DAP pathway, aspartate => lysine (module M00016, partly present)
Step 1: L-Aspartate => 4-Phospho-L-aspartate. Reaction R00480 (Cbs_1211, Cbs_4207), as in step 1 of module M00017.
Step 2: 4-Phospho-L-aspartate => L-Aspartate 4-semialdehyde. Reaction R02291 (Cbs_0518, Cbs_1797), as in step 2 of module M00017.
Step 3: L-Aspartate 4-semialdehyde => (2S,4S)-4-Hydroxy-2,3,4,5-tetrahydrodipicolinate. L-Aspartate 4-semialdehyde + Pyruvate <=> (2S,4S)-4-Hydroxy-2,3,4,5-tetrahydrodipicolinate + H2O (R10147, EC 4.3.3.7). Catalysed by 4-hydroxy-tetrahydrodipicolinate synthase: Cbs_1796, Cbs_4776, Cbs_5037.
Step 4: (2S,4S)-4-Hydroxy-2,3,4,5-tetrahydrodipicolinate => 2,3,4,5-Tetrahydrodipicolinate. 2,3,4,5-Tetrahydrodipicolinate + NAD+ + H2O <=> (2S,4S)-4-Hydroxy-2,3,4,5-tetrahydrodipicolinate + NADH + H+ (R04198, EC 1.17.1.8). Catalysed by 4-hydroxy-tetrahydrodipicolinate reductase: Cbs_1795, Cbs_2934. Alternatively: 2,3,4,5-Tetrahydrodipicolinate + NADP+ + H2O <=> (2S,4S)-4-Hydroxy-2,3,4,5-tetrahydrodipicolinate + NADPH + H+ (R04199, EC 1.17.1.8). Catalysed by 4-hydroxy-tetrahydrodipicolinate reductase: Cbs_1795, Cbs_2934.
Step 5: 2,3,4,5-Tetrahydrodipicolinate => N-Succinyl-2-L-amino-6-oxoheptanedioate. Succinyl-CoA + 2,3,4,5-Tetrahydrodipicolinate + H2O <=> CoA + N-Succinyl-2-L-amino-6-oxoheptanedioate (R04365, EC 2.3.1.117). Catalysed by 2,3,4,5-tetrahydropyridine-2,6-dicarboxylate N-succinyltransferase: Cbs_1791.
Step 6: N-Succinyl-2-L-amino-6-oxoheptanedioate => N-Succinyl-LL-2,6-diaminoheptanedioate. N-Succinyl-LL-2,6-diaminoheptanedioate + 2-Oxoglutarate <=> N-Succinyl-2-L-amino-6-oxoheptanedioate + L-Glutamate (R04475, EC 2.6.1.17). Catalysed by acetylornithine/N-succinyldiaminopimelate aminotransferase: Cbs_4520.
Step 7: N-Succinyl-LL-2,6-diaminoheptanedioate => LL-2,6-Diaminoheptanedioate. Reaction R02734. No gene is listed for this step.
Step 8: LL-2,6-Diaminoheptanedioate <=> meso-2,6-Diaminoheptanedioate (R02735, EC 5.1.1.7). Catalysed by diaminopimelate epimerase: dapF (Cbs_1600).
Step 9: meso-2,6-Diaminoheptanedioate => L-Lysine. meso-2,6-Diaminoheptanedioate <=> L-Lysine + CO2 (R00451, EC 4.1.1.20). Catalysed by diaminopimelate decarboxylase: Cbs_4787.

Shikimate pathway, phosphoenolpyruvate + erythrose-4P => chorismate (module M00022, partly present)
Step 1: Phosphoenolpyruvate + D-Erythrose 4-phosphate => 2-Dehydro-3-deoxy-D-arabino-heptonate 7-phosphate. Phosphoenolpyruvate + D-Erythrose 4-phosphate + H2O <=> 2-Dehydro-3-deoxy-D-arabino-heptonate 7-phosphate + Orthophosphate (R01826, EC 2.5.1.54). Catalysed by 3-deoxy-7-phosphoheptulonate synthase: Cbs_0692, Cbs_2438; 3-deoxy-7-phosphoheptulonate synthase: Cbs_4569, Cbs_4577.
Step 2: 2-Dehydro-3-deoxy-D-arabino-heptonate 7-phosphate => 3-Dehydroquinate. 2-Dehydro-3-deoxy-D-arabino-heptonate 7-phosphate <=> 3-Dehydroquinate + Orthophosphate (R03083, EC 4.2.3.4). Catalysed by 3-dehydroquinate synthase: aroB (Cbs_4576).
Step 3: 3-Dehydroquinate => 3-Dehydroshikimate. 3-Dehydroquinate <=> 3-Dehydroshikimate + H2O (R03084, EC 4.2.1.10). Catalysed by 3-dehydroquinate dehydratase II: Cbs_4570.
Step 4: 3-Dehydroshikimate => Shikimate. Reaction R02413. No gene is listed for this step.
Step 5: Shikimate => Shikimate 3-phosphate. ATP + Shikimate <=> ADP + Shikimate 3-phosphate (R02412, EC 2.7.1.71). Catalysed by shikimate kinase: Cbs_4571.
Step 6: Shikimate 3-phosphate => 5-O-(1-Carboxyvinyl)-3-phosphoshikimate. Phosphoenolpyruvate + Shikimate 3-phosphate <=> Orthophosphate + 5-O-(1-Carboxyvinyl)-3-phosphoshikimate (R03460, EC 2.5.1.19). Catalysed by 3-phosphoshikimate 1-carboxyvinyltransferase: Cbs_4575.
Step 7: 5-O-(1-Carboxyvinyl)-3-phosphoshikimate => Chorismate. 5-O-(1-Carboxyvinyl)-3-phosphoshikimate <=> Chorismate + Orthophosphate (R01714, EC 4.2.3.5). Catalysed by chorismate synthase: Cbs_4574.

Phenylalanine biosynthesis, chorismate => phenylpyruvate => phenylalanine (module M00024, partly present)
Step 1: Chorismate <=> Prephenate (R01715, EC 5.4.99.5). Catalysed by chorismate mutase: Cbs_1295; chorismate mutase / prephenate dehydratase: Cbs_4573.
Step 2: Prephenate => Phenylpyruvate. Prephenate <=> Phenylpyruvate + H2O + CO2 (R01373, EC 4.2.1.51). Catalysed by chorismate mutase / prephenate dehydratase: Cbs_4573.
Step 3: Phenylpyruvate => L-Phenylalanine. L-Phenylalanine + 2-Oxoglutarate <=> Phenylpyruvate + L-Glutamate (R00694, EC 2.6.1.1, 2.6.1.9). Catalysed by aspartate aminotransferase: Cbs_4316; histidinol-phosphate aminotransferase: Cbs_1318, Cbs_1812; aspartate aminotransferase: Cbs_4794.

Tyrosine biosynthesis, chorismate => HPP => tyrosine (module M00025, partly present)
Step 1: Chorismate => Prephenate. Reaction R01715 (Cbs_1295, Cbs_4573), as in step 1 of module M00024.
Step 2: Prephenate => 3-(4-Hydroxyphenyl)pyruvate. Prephenate + NAD+ <=> 3-(4-Hydroxyphenyl)pyruvate + CO2 + NADH + H+ (R01728, EC 1.3.1.12). Catalysed by prephenate dehydrogenase: Cbs_4568.
Step 3: 3-(4-Hydroxyphenyl)pyruvate => L-Tyrosine. L-Tyrosine + 2-Oxoglutarate <=> 3-(4-Hydroxyphenyl)pyruvate + L-Glutamate (R00734, EC 2.6.1.1, 2.6.1.9). Catalysed by aspartate aminotransferase: Cbs_4316; histidinol-phosphate aminotransferase: Cbs_1318, Cbs_1812; aspartate aminotransferase: Cbs_4794.

Isoleucine biosynthesis, pyruvate => 2-oxobutanoate (module M00535, partly present)
Step 1: Pyruvate => (R)-2-Methylmalate. Reaction R07399. No gene is listed for this step.
Step 2: (R)-2-Methylmalate => 2-Methylmaleate. (R)-2-Methylmalate <=> 2-Methylmaleate + H2O (R03896, EC 4.2.1.35). Catalysed by 3-isopropylmalate/(R)-2-methylmalate dehydratase large subunit: Cbs_0214; 3-isopropylmalate/(R)-2-methylmalate dehydratase small subunit: leuD (Cbs_0215).
Step 3: 2-Methylmaleate => D-erythro-3-Methylmalate. 2-Methylmaleate + H2O <=> D-erythro-3-Methylmalate (R03898, EC 4.2.1.35). Catalysed by 3-isopropylmalate/(R)-2-methylmalate dehydratase large subunit: Cbs_0214; 3-isopropylmalate/(R)-2-methylmalate dehydratase small subunit: leuD.
Step 4: D-erythro-3-Methylmalate => 2-Oxobutanoate. 2-Oxobutanoate + CO2 + NADH + H+ <=> D-erythro-3-Methylmalate + NAD+ (R00994, EC 1.1.1.85). Catalysed by 3-isopropylmalate dehydrogenase: Cbs_0216.

Cysteine biosynthesis, methionine => cysteine (module M00609, partly present)
Step 1: L-Methionine => S-Adenosyl-L-methionine. Orthophosphate + Diphosphate + S-Adenosyl-L-methionine <=> ATP + L-Methionine + H2O (R00177, EC 2.5.1.6). Catalysed by S-adenosylmethionine synthetase: Cbs_0428, Cbs_4050.
Step 2: S-Adenosyl-L-methionine => S-Adenosyl-L-homocysteine. Reaction R10404. No gene is listed for this step.
Step 3: S-Adenosyl-L-homocysteine => S-Ribosyl-L-homocysteine. S-Adenosyl-L-homocysteine + H2O <=> S-Ribosyl-L-homocysteine + Adenine (R00194, EC 3.2.2.9). Catalysed by adenosylhomocysteine nucleosidase: Cbs_4917.
Step 4: S-Ribosyl-L-homocysteine => L-Homocysteine. S-Ribosyl-L-homocysteine <=> (S)-4,5-Dihydroxypentane-2,3-dione + L-Homocysteine (R01291, EC 4.4.1.21). Catalysed by S-ribosylhomocysteine lyase: Cbs_1237.
Step 5: L-Homocysteine => L-Cystathionine. Reaction R10305. No gene is listed for this step.
Step 6: L-Cystathionine => L-Cysteine. Reaction R01001. No gene is listed for this step.

Further reactions
* L-Threonine => 2-Oxobutanoate. L-Threonine <=> 2-Oxobutanoate + Ammonia (R00996, EC 4.3.1.19). Catalysed by threonine dehydratase: Cbs_1562.
* O-Phospho-L-homoserine => L-Threonine. O-Phospho-L-homoserine + H2O <=> L-Threonine + Orthophosphate (R01466, EC 4.2.3.1). Catalysed by threonine synthase: Cbs_1293.
* Isocitrate => 2-Oxoglutarate. Isocitrate + NADP+ <=> 2-Oxoglutarate + CO2 + NADPH + H+ (R00267, EC 1.1.1.42). Catalysed by isocitrate dehydrogenase: Cbs_4199.
* L-Arogenate => L-Phenylalanine. L-Arogenate <=> L-Phenylalanine + H2O + CO2 (R00691, EC 4.2.1.51). Catalysed by chorismate mutase / prephenate dehydratase: Cbs_4573.
* D-Ribose 5-phosphate => 5-Phospho-alpha-D-ribose 1-diphosphate. ATP + D-Ribose 5-phosphate <=> AMP + 5-Phospho-alpha-D-ribose 1-diphosphate (R01049, EC 2.7.6.1). Catalysed by ribose-phosphate pyrophosphokinase: Cbs_0082, Cbs_2076, Cbs_2432.
* Pyruvate => Oxaloacetate. ATP + Pyruvate + HCO3- <=> ADP + Orthophosphate + Oxaloacetate (R00344, EC 6.4.1.1). Catalysed by pyruvate carboxylase: Cbs_4960.
* 3-Methyl-2-oxobutanoic acid => alpha-Isopropylmalate. alpha-Isopropylmalate + CoA <=> Acetyl-CoA + 3-Methyl-2-oxobutanoic acid + H2O (R01213, EC 2.3.3.13). Catalysed by 2-isopropylmalate synthase: Cbs_0213, Cbs_2175.
* alpha-Isopropylmalate => (2R,3S)-3-Isopropylmalate. (2R,3S)-3-Isopropylmalate <=> alpha-Isopropylmalate (R10170, EC 4.2.1.33). Catalysed by 3-isopropylmalate/(R)-2-methylmalate dehydratase large subunit: Cbs_0214; 3-isopropylmalate/(R)-2-methylmalate dehydratase small subunit: leuD.
* (2R,3S)-3-Isopropylmalate => 4-Methyl-2-oxopentanoate. (2R,3S)-3-Isopropylmalate + NAD+ <=> 4-Methyl-2-oxopentanoate + CO2 + NADH + H+ (R10052, EC 1.1.1.85). Catalysed by 3-isopropylmalate dehydrogenase: Cbs_0216.
* L-Aspartate <=> Oxaloacetate. L-Aspartate + 2-Oxoglutarate <=> Oxaloacetate + L-Glutamate (R00355, EC 2.6.1.1). Catalysed by aspartate aminotransferase: Cbs_4316; aspartate aminotransferase: Cbs_4794.
* L-Aspartate => L-Alanine. L-Aspartate <=> L-Alanine + CO2 (R00397, EC 4.1.1.12). Catalysed by aspartate 4-decarboxylase: Cbs_1924.
* L-Aspartate => L-Asparagine. ATP + L-Aspartate + L-Glutamine + H2O <=> AMP + Diphosphate + L-Asparagine + L-Glutamate (R00578, EC 6.3.5.4). Catalysed by asparagine synthase (glutamine-hydrolysing): Cbs_1034.
* L-Glutamate => L-Glutamine. ATP + L-Glutamate + Ammonia <=> ADP + Orthophosphate + L-Glutamine (R00253, EC 6.3.1.2). Catalysed by glutamine synthetase: Cbs_0444, Cbs_4206.
* L-Glutamine => L-Glutamate. 2 L-Glutamate + NADP+ <=> L-Glutamine + 2-Oxoglutarate + NADPH + H+ (R00114, EC 1.4.1.13). Catalysed by glutamate synthase (NADPH) large chain: Cbs_4204; glutamate synthase (NADPH) small chain: Cbs_0662, Cbs_1466, Cbs_1830, Cbs_2183, Cbs_4203.
* L-Threonine <=> Glycine. L-Threonine <=> Glycine + Acetaldehyde (R00751, EC 4.1.2.48). Catalysed by threonine aldolase: Cbs_4155.
* Glycine <=> L-Serine. 5,10-Methylenetetrahydrofolate + Glycine + H2O <=> Tetrahydrofolate + L-Serine (R00945, EC 2.1.2.1). Catalysed by glycine hydroxymethyltransferase: glyA (Cbs_1868).
* L-Serine => Pyruvate. L-Serine <=> Pyruvate + Ammonia (R00220, EC 4.3.1.17, 4.3.1.19). Catalysed by L-serine dehydratase: Cbs_2232, Cbs_4498, Cbs_4499; threonine dehydratase: Cbs_1562.
* (S)-1-Pyrroline-5-carboxylate => L-Proline. L-Proline + NAD+ <=> (S)-1-Pyrroline-5-carboxylate + NADH + H+ (R01248, EC 1.5.1.2). Catalysed by pyrroline-5-carboxylate reductase: Cbs_5077.
* O-Phospho-L-serine => L-Cysteine. O-Phospho-L-serine + Hydrogen sulfide <=> L-Cysteine + Orthophosphate (R07274, EC 2.5.1.47). Catalysed by cysteine synthase: Cbs_0577, Cbs_0630.
* L-Histidinol => L-Histidine. L-Histidinol + 2 NAD+ + H2O <=> L-Histidine + 2 NADH + 2 H+ (R01158, EC 1.1.1.23). Catalysed by histidinol dehydrogenase: Cbs_1317.
* L-Leucine <=> 4-Methyl-2-oxopentanoate. L-Leucine + 2-Oxoglutarate <=> 4-Methyl-2-oxopentanoate + L-Glutamate (R01090, EC 2.6.1.42). Catalysed by branched-chain amino acid aminotransferase: Cbs_1043, Cbs_4313.

Modules complete in this genome
* Valine/isoleucine biosynthesis, pyruvate => valine / 2-oxobutanoate => isoleucine (M00019)
* Serine biosynthesis, glycerate-3P => serine (M00020)
* Cysteine biosynthesis, serine => cysteine (M00021)
* Tryptophan biosynthesis, chorismate => tryptophan (M00023)
* Histidine biosynthesis, PRPP => histidine (M00026)
* Ornithine biosynthesis, glutamate => ornithine (M00028)
* Formaldehyde assimilation, ribulose monophosphate pathway (M00345)
* Glycolysis, core module involving three-carbon compounds (M00002)
* PRPP biosynthesis, ribose-5P => PRPP (M00005)
* Pentose phosphate pathway, non-oxidative phase, fructose-6P => ribose-5P (M00007)
* Proline biosynthesis, glutamate => proline (M00015)
* Methionine biosynthesis, aspartate => homoserine => methionine (M00017)
* Threonine biosynthesis, aspartate => homoserine => threonine (M00018)
* Isoleucine biosynthesis, threonine => 2-oxobutanoate => isoleucine (M00570)
* Pentose phosphate pathway, archaea, fructose-6P => ribose-5P (M00580)
* Leucine biosynthesis, 2-oxoisovalerate => 2-oxoisocaproate (M00432)
* Arginine biosynthesis, ornithine => arginine (M00844)
